One subsystem of Clostridium_sp_M62 (aitorres2/Analysis-of-Metabolic-Interactions-in-a-Synthetic-Consortium-Including-Butyrogenic-Gut-Microbes), a genome-scale metabolic model of an organism or community that the file does not name: 11 reactions and 1 gene.

1. Adenosine:phosphate alpha-D-ribosyltransferase, EC 2.4.2.1
   Phosphate + Adenosine ⇌ Adenine + Ribose 1-phosphate  (cytosol)
   Genes: contig_4_197010_196321

2. Deoxyadenosine:orthophosphate ribosyltransferase, EC 2.4.2.1
   Phosphate + Deoxyadenosine ⇌ Adenine + deoxyribose-1-phosphate  (cytosol)
   Genes: contig_4_197010_196321

3. Deoxyguanosine:orthophosphate ribosyltransferase, EC 2.4.2.1
   Phosphate + Deoxyguanosine ⇌ Guanine + deoxyribose-1-phosphate  (cytosol)
   Genes: contig_4_197010_196321

4. guanosine:phosphate alpha-D-ribosyltransferase, EC 2.4.2.1
   Phosphate + Guanosine ⇌ Ribose 1-phosphate + Guanine  (cytosol)
   Genes: contig_4_197010_196321

5. inosine:phosphate alpha-D-ribosyltransferase, EC 2.4.2.1
   Phosphate + Inosine ⇌ Ribose 1-phosphate + HYXN  (cytosol)
   Genes: contig_4_197010_196321

6. Deoxyinosine:orthophosphate ribosyltransferase, EC 2.4.2.1
   Phosphate + Deoxyinosine ⇌ HYXN + deoxyribose-1-phosphate  (cytosol)
   Genes: contig_4_197010_196321

7. deoxyuridine:orthophosphate 2-deoxy-D-ribosyltransferase, EC 2.4.2.1
   Phosphate + Deoxyuridine ⇌ Uracil + deoxyribose-1-phosphate  (cytosol)
   Genes: contig_4_197010_196321

8. purine-nucleoside:phosphate ribosyltransferase, EC 2.4.2.1
   Phosphate + Nebularine ⇌ Ribose 1-phosphate + Purine  (cytosol)
   Genes: contig_4_197010_196321

9. N-Ribosylnicotinamide:orthophosphate ribosyltransferase, EC 2.4.2.1
   Phosphate + N-Ribosylnicotinamide → H+ + Ribose 1-phosphate + Nicotinamide  (cytosol)
   Genes: contig_4_197010_196321

10. Nicotinate D-ribonucleoside:orthophosphate ribosyltransferase, EC 2.4.2.1
   Phosphate + Nicotinate D-ribonucleoside → H+ + Ribose 1-phosphate + Niacin  (cytosol)
   Genes: contig_4_197010_196321

11. Xanthosine:orthophosphate ribosyltransferase, EC 2.4.2.1
   Phosphate + Xanthosine → Ribose 1-phosphate + XAN  (cytosol)
   Genes: contig_4_197010_196321

Subsystem: fluoroacetate and fluorothreonine biosynthesis